Intracellular demand in an organism or community that the file does not name
Subsystem of YT_bin_29_pep (JianfengLiu1/Biohydrogen_GEMs_iMeta), a genome-scale metabolic model of an organism or community that the file does not name. It holds 1 reaction.
The model file names no subsystems; reactions are grouped by the subsystem or pathway that their identifiers have in BiGG, VMH, KEGG or MetaCyc, so a group may be only a fragment of its pathway.

Boundary reactions, cytosol, leaves the system: 4-Hydroxy-benzyl alcohol.